Pathway: Streptomycin biosynthesis - Streptococcus pneumoniae 670-6B (serotype 6B)
KEGG pathway snb00521
Organism: Streptococcus pneumoniae 670-6B (serotype 6B) (Prokaryotes > Bacteria > Bacilli > Streptococcus)
The steps and any description are KEGG's general ones. This genome's genes are matched to them by orthology.
Class: Metabolism > Biosynthesis of other secondary metabolites

Streptomycin is an aminocyclitol-aminoglycoside antibiotic produced by Streptomyces griseus. Streptomycin consists of aminocyclitol (streptidine), 6-deoxyhexose (streptose), and N-methyl-L-glucosamine moieties, which are formed by independent biosynthetic pathways. All of the moieties are derived from D-glucose. The streptidine moiety is synthesized via myo-inositol, which is then oxidized at C-1 and transaminated to give scyllo-inosamine. After phosphorylation, the compound is transamidinated by arginine. The same procedure is repeated at the C-3 position. The streptose moiety is made from D-glucose via a dTDP-glucose pathway. The exact biosynthetic route for the N-methyl-L-glucosamine moiety is unknown, though the biosynthetic gene cluster have been proposed.

## dTDP-L-Rha biosynthesis, Glc-1P => dTDP-L-Rha (module M00793, complete in this genome)
(1) D-Glucose 1-phosphate => dTDP-glucose. dTTP + D-Glucose 1-phosphate <=> Diphosphate + dTDP-glucose (R02328, EC 2.7.7.24). Catalysed by glucose-1-phosphate thymidylyltransferase: rfbA (SP670_0428).
(2) dTDP-glucose => dTDP-4-oxo-6-deoxy-D-glucose. dTDP-glucose <=> dTDP-4-oxo-6-deoxy-D-glucose + H2O (R06513, EC 4.2.1.46). Catalysed by dTDP-glucose 4,6-dehydratase: rfbB (SP670_0430).
(3) dTDP-4-oxo-6-deoxy-D-glucose <=> dTDP-4-dehydro-beta-L-rhamnose (R06514, EC 5.1.3.13). Catalysed by dTDP-4-dehydrorhamnose 3,5-epimerase: SP670_0429.
(4) dTDP-4-dehydro-beta-L-rhamnose => dTDP-L-rhamnose. dTDP-L-rhamnose + NADP+ <=> dTDP-4-dehydro-beta-L-rhamnose + NADPH + H+ (R02777, EC 1.1.1.133). Catalysed by dTDP-4-dehydrorhamnose reductase: rfbD (SP670_0431).

## Further reactions
- D-Glucose 1-phosphate <=> D-Glucose 6-phosphate (R08639, EC 5.4.2.2). Catalysed by phosphoglucomutase: SP670_0799.
- 1D-myo-Inositol 3-phosphate => myo-Inositol. 1D-myo-Inositol 3-phosphate + H2O <=> myo-Inositol + Orthophosphate (R01187, EC 3.1.3.25). Catalysed by myo-inositol-1(or 4)-monophosphatase: SP670_0894.
- D-Glucose => D-Glucose 6-phosphate. ATP + D-Glucose <=> ADP + D-Glucose 6-phosphate (R00299, EC 2.7.1.2). Catalysed by glucokinase: SP670_0727.

## Compounds on the reference map, across all species
D-Glucose; D-Glucose 6-phosphate; D-Glucose 1-phosphate; myo-Inositol; Streptomycin; dTDP-4-dehydro-beta-L-rhamnose; 2,4,6/3,5-Pentahydroxycyclohexanone; dTDP-glucose; Streptidine 6-phosphate; Streptomycin 6-phosphate; 1-Amino-1-deoxy-scyllo-inositol; Dihydrostreptomycin 6-phosphate; 1-Amino-1-deoxy-scyllo-inositol 4-phosphate; 1-Guanidino-1-deoxy-scyllo-inositol 4-phosphate; 1D-1-Guanidino-3-amino-1,3-dideoxy-scyllo-inositol; dTDP-L-rhamnose; dTDP-L-dihydrostreptose; 1D-myo-Inositol 3-phosphate; 1-Guanidino-1-deoxy-scyllo-inositol; 1D-1-Guanidino-1-deoxy-3-dehydro-scyllo-inositol; O-(1->4)-alpha-L-Dihydrostreptosyl-streptidine 6-phosphate; NDP-N-methyl-L-glucosamine; N1-Amidinostreptamine 6-phosphate; dTDP-4-oxo-6-deoxy-D-glucose

## Modules complete in this genome
- dTDP-L-Rha biosynthesis, Glc-1P => dTDP-L-Rha (M00793)

## Drugs
- Streptomycin (INN)

## Related pathways
- Polyketide sugar unit biosynthesis
